One subsystem of AGORA2 Enterococcus faecalis TX1322, a genome-scale metabolic model of Enterococcus faecalis TX1322, version 2.01: 9 reactions and 7 genes.

reaction | equation | compartment | EC | gene rule | PMID
Myo-Inositol 1-Phosphatase | Water + 1D-myo-inositol 1-phosphate(2-) → myo-inositol + hydrogenphosphate | cytosol | 3.1.3.25 | 525278.3.peg.1225 | -
inositol 2 dehydrogenase | myo-inositol + Nicotinamide adenine dinucleotide → 2-Inosose + proton + Nicotinamide adenine dinucleotide - reduced | cytosol | 1.1.1.18 | 525278.3.peg.1338 and 525278.3.peg.1339 | -
2-Inosose dehydratase | 2-Inosose → D-2,3-Diketo 4-deoxy-epi-inositol + Water | cytosol | 4.2.1.44 | 525278.3.peg.1340 | -
D-2,3-Diketo 4-deoxy-epi-inositol dehydratase | D-2,3-Diketo 4-deoxy-epi-inositol + Water → 2-deoxy-5-keto-D-gluconic acid + proton | cytosol | 3.7.1 | 525278.3.peg.1335 | -
5-deoxy-glucuronate isomerase (EC 5.3.1.-) | 5-Deoxy glucuronic acid ⇌ 2-deoxy-5-keto-D-gluconic acid | cytosol | 5.3.1.30 | 525278.3.peg.1336 | -
2-Deoxy-5-Keto-D-gluconate kinase | ATP + 2-deoxy-5-keto-D-gluconic acid → ADP + 6-phosphonato-5-dehydro-2-deoxy-D-gluconate(3-) + proton | cytosol | 2.7.1.92 | 525278.3.peg.1334 and 525278.3.peg.1336 | -
D-2,3-Dikety 4-deoxy-epi-inisitol dehydratase | D-2,3-Diketo 4-deoxy-epi-inositol + Water → 5-Deoxy glucuronic acid + proton | cytosol | 3.7.1.22 | 525278.3.peg.1335 | -
Myo-Inositol 3-Phosphatase | Water + 1D-myo-inositol 3-phosphate(2-) → myo-inositol + hydrogenphosphate | cytosol | 3.1.3.25 | 525278.3.peg.1225 | -
Myo-Inositol 4-Phosphatase | Water + 1D-myo-inositol 4-phosphate(2-) → myo-inositol + hydrogenphosphate | cytosol | 3.1.3.25 | 525278.3.peg.1225 | -

Genes: 525278.3.peg.1340, 525278.3.peg.1336, 525278.3.peg.1334, 525278.3.peg.1335, 525278.3.peg.1338, 525278.3.peg.1339, 525278.3.peg.1225

Subsystem: Inositol phosphate metabolism